One subsystem of draft (petemeng/metagenomics-best-practices), a genome-scale metabolic model of an organism or community that the file does not name: 8 reactions and 11 genes.
The model file names no subsystems; reactions are grouped by the subsystem or pathway that their identifiers have in BiGG, VMH, KEGG or MetaCyc, so a group may be only a fragment of its pathway.

- Acetate + ATP <=> Acetyl phosphate + ADP in the cytosol. Acetate kinase (EC 2.7.2.1, 2.7.2.15), encoded by SGB_021__k141_1773_8 or SGB_021__k141_53581_1.
- Acetyl-CoA + Phosphate <=> Acetyl phosphate + Coenzyme A in the cytosol. Phosphotransacetylase (EC 2.3.1.8), encoded by SGB_021__k141_1773_7.
- Hydroxy ethyl Thiamin diphosphate + Lipoamide <=> S-Acetyldihydrolipoamide + Thiamine diphosphate in the cytosol. 2-alpha-Hydroxyethylthiamine diphosphate lipoamide, encoded by SGB_021__k141_35556_7.
- Acetate + ATP + Coenzyme A => Acetyl-CoA + AMP + Diphosphate in the cytosol. Acetyl-CoA synthetase (EC 6.2.1.1), encoded by SGB_021__k141_25938_7 or SGB_021__k141_30052_3.
- Acetaldehyde + Coenzyme A + Nicotinamide adenine dinucleotide <=> Acetyl-CoA + H+ + Nicotinamide adenine dinucleotide - reduced in the cytosol. Acetaldehyde dehydrogenase (acetylating) (EC 1.2.1.10), encoded by SGB_021__k141_22354_7.
- Ethanol + Nicotinamide adenine dinucleotide <=> Acetaldehyde + H+ + Nicotinamide adenine dinucleotide - reduced in the cytosol. Alcohol dehydrogenase (ethanol) (EC 1.1.1.1, 1.1.1.71), encoded by SGB_021__k141_20936_3 or SGB_021__k141_47743_2.
- D-Lactate + Nicotinamide adenine dinucleotide <=> H+ + Nicotinamide adenine dinucleotide - reduced + Pyruvate in the cytosol. D-lactate dehydrogenase (EC 1.1.1.28), encoded by SGB_021__k141_56605_15.
- ATP [cytosol] + H2O [cytosol] + Sodium [cytosol] => ADP [cytosol] + H+ [cytosol] + Sodium [extracellular space] + Phosphate [cytosol]. Sodium transport out via ABC system (EC 3.6.3.15, 3.6.3.7), encoded by SGB_021__k141_57698_6.

Genes: SGB_021__k141_22354_7, SGB_021__k141_1773_8, SGB_021__k141_53581_1, SGB_021__k141_35556_7, SGB_021__k141_25938_7, SGB_021__k141_30052_3, SGB_021__k141_20936_3, SGB_021__k141_47743_2, SGB_021__k141_56605_15, SGB_021__k141_57698_6, SGB_021__k141_1773_7

Subsystem: Pyruvate metabolism